Exchange/demand reaction in Staphylococcus aureus M0571
Subsystem of AGORA2 Staphylococcus aureus M0571, a genome-scale metabolic model of Staphylococcus aureus M0571, version 2.01. It holds 183 reactions and 114 genes.

- ATP + H2O -> ADP + H+ + phosphate in the cytosol. Demand for ATP, Cytosolic, no gene assigned. MetaNetX MNXR892.
- -> DNA replication in the cytosol. DNA replication, encoded by UIK_RS09355 and UIK_RS17085 and UIK_RS04220 and UIK_RS15590 and UIK_RS15215 and unknown gene and UIK_RS11545 and UIK_RS15110 and UIK_RS05480 and UIK_RS16110 and UIK_RS04310 and UIK_RS09380 and UIK_RS17080 and UIK_RS09360 and UIK_RS16680 and UIK_RS09375 and UIK_RS05475 and (UIK_RS06330 or UIK_RS15290 or UIK_RS15285 or UIK_RS13380 or UIK_RS11080) and UIK_RS16115 and unknown gene and UIK_RS11500 and UIK_RS17530 and UIK_RS17410.
- -> Protein biosynthesis in the cytosol. Protein biosynthesis, encoded by UIK_RS06995 and UIK_RS07045 and UIK_RS07015 and UIK_RS15165 and UIK_RS07075 and UIK_RS17745 and UIK_RS11930 and UIK_RS07060 and UIK_RS12235 and UIK_RS07005 and UIK_RS07025 and UIK_RS06990 and UIK_RS06920 and UIK_RS06970 and UIK_RS17525 and UIK_RS11900 and UIK_RS07090 and UIK_RS07035 and UIK_RS07065 and UIK_RS11855 and UIK_RS15125 and UIK_RS06445 and UIK_RS17690 and (UIK_RS11710 or UIK_RS0103595) and UIK_RS06965 and UIK_RS11905 and UIK_RS07070 and UIK_RS11575 and UIK_RS05450 and UIK_RS17475 and UIK_RS11895 and UIK_RS07010 and UIK_RS07055 and (UIK_RS16025 or UIK_RS07020) and UIK_RS11085 and UIK_RS07080 and UIK_RS06950 and UIK_RS06960 and unknown gene and UIK_RS17820 and UIK_RS04440 and UIK_RS15015 and UIK_RS05460 and UIK_RS15620 and UIK_RS14735 and UIK_RS11670 and UIK_RS14045 and UIK_RS06925 and UIK_RS07050 and UIK_RS07085 and unknown gene and UIK_RS17750 and UIK_RS15705 and UIK_RS09350 and UIK_RS04585 and UIK_RS14680 and UIK_RS04200 and UIK_RS04390 and UIK_RS05455 and UIK_RS11845 and UIK_RS11935 and UIK_RS04195 and UIK_RS04215 and UIK_RS07030 and (UIK_RS18275 or UIK_RS16020 or UIK_RS17355) and UIK_RS15525 and UIK_RS17830 and UIK_RS07040 and UIK_RS16590 and UIK_RS09425 and UIK_RS04125 and UIK_RS11075 and unknown gene and UIK_RS14730 and UIK_RS09395 and UIK_RS15540 and UIK_RS07000.
- -> RNA transcription in the cytosol. RNA transcription, encoded by UIK_RS15535 and UIK_RS09455 and UIK_RS06955 and unknown gene and UIK_RS16605 and UIK_RS09345 and UIK_RS09450 and UIK_RS11920 and UIK_RS15670 and UIK_RS17405 and unknown gene and UIK_RS15210 and UIK_RS11915.
Boundary reactions, cytosol, leaves the system: 4-Hydroxy-benzyl alcohol; 5-deoxyribose; 5-Methylthio-D-ribose; S-Adenosyl-4-methylthio-2-oxobutanoate; Hydroquinone; Sodium; Biotin; 5-Deoxyadenosine; teichuronic acid (GlcA + GalNac, 45 repeating unit).
Boundary reactions, cytosol, both ways: 4,5-dihydroxy-2,3-pentanedione; Produced biomass; Peptidoglycan polymer (n-1 subunits); Sulfur.
Boundary reactions, extracellular space, both ways: 2-Oxobutanoate; 5-Aminosalicylic Acid (Mesalamine); 7-Aminoclonazepam; Acetate; N-Acetyl-5-Aminosalicylic Acid; Acetaldehyde; N-acetyl-D-glucosamine; N-Acetylisoniazid; N-acetylneuraminate; (R)-Acetoin; Adenine; Adenosine; Adenosylcobalamin; 2-Oxoglutarate; D-alanine; L-alanine; L-alanyl-L-aspartate; L-alanyl-L-glutamine; L-alanyl-L-glutamate; L-alanylglycine; L-alanyl-L-histidine; L-alanyl-L-leucine; L-alanyl-L-threonine; 7-Amino Nitrozepam; L-arabinose; Arbutin; L-arginine; Arsenobetaine; arsenite; arsenate; L-aspartate; Biotin; benzoate; Benzamide; calcium(2+); Cob(I)alamin; Cadmium; L-cysteinylglycine; Chloramphenicol; Choline; Choline sulfate; Citrate; Chloride; Carbon dioxide; Co2+; L-Carnitine; crotonobetaine; Cu2+; L-cysteine; Cytidine; Clonazepam; 2-deoxyadenosine; Deoxycytidine; Gemcitabine; 2,2-Difluorodeoxyuridine; Deoxyguanosine; Diacetyl; Deoxyinosine; 2-deoxy-D-ribose; Deoxyuridine; Ethanol; formaldehyde; Fe2+; Fe3+; Ferrichrome; Folate; Formate; D-Fructose; L-Fucose 1-phosphate; D-Glucose 6-phosphate; D-Galactose; galactitol; D-Glucosamine; gamma-butyrobetaine; D-glucose; D-gluconate; L-glutamine; L-glutamate; Glycine; Glycyl-L-asparagine; Glycyl-L-aspartate; glycine betaine; Glycerol; Glycerol 3-phosphate; Gly-Cys; Glycyl-L-glutamine; Glycyl-L-glutamate; Glycylleucine; Glycyl-L-methionine; Glycylphenylalanine; Glycylproline; Glycyl-L-tyrosine; proton; Water; Hydrogen sulfide; Hg2+; L-histidine; L-isoleucine; Inosine; Isoniazid; potassium; D-lactate; L-lactate; Lactose; L-leucine; L-lysine; L-malate; Maltose; Maltohexaose; maltotriose; D-Mannose; D-Mannose 6-phosphate; methanol; D-Methionine; L-methionine; L-methionyl-L-alanine; L-methionine-R-sulfoxide; L-Methionine Sulfoxide; magnesium; Mn2+; D-Mannitol; Menaquinone 7; Menaquinone 8; Sodium; Nicotinate; Nicotinamide; Nitrosochloramphenicol; Ammonium; nickel; Nitrite; Nitrate; Nitrazepam, Benzalin, Neozepam; O2; Ornithine; Lead; Protoheme; hydrogenphosphate; Pimelate; (R)-Pantothenate; Diphosphate; L-proline; Putrescine; R406; R788 (Fostamatinib); D-ribose; Riboflavin; Salicin; D-glucitol; D-serine; L-serine.
Boundary reactions, extracellular space, both ways: Siroheme; sulfate; Spermidine; Succinate; Sucrose; Thiamin; Thymidine; trimethylamine; Trimethylamine N-oxide; Trehalose; uracil; Urea; Uridine; L-valine; Xanthine; Zinc.

Genes: UIK_RS09355, UIK_RS17085, UIK_RS04220, UIK_RS15590, UIK_RS15215, UIK_RS11545, UIK_RS15110, UIK_RS05480, UIK_RS16110, UIK_RS04310, UIK_RS09380, UIK_RS17080, UIK_RS09360, UIK_RS16680, UIK_RS09375, UIK_RS05475, UIK_RS06330, UIK_RS15290, UIK_RS15285, UIK_RS13380, UIK_RS11080, UIK_RS16115, UIK_RS11500, UIK_RS17530, UIK_RS17410, UIK_RS06995, UIK_RS07045, UIK_RS07015, UIK_RS15165, UIK_RS07075, UIK_RS17745, UIK_RS11930, UIK_RS07060, UIK_RS12235, UIK_RS07005, UIK_RS07025, UIK_RS06990, UIK_RS06920, UIK_RS06970, UIK_RS17525, UIK_RS11900, UIK_RS07090, UIK_RS07035, UIK_RS07065, UIK_RS11855, UIK_RS15125, UIK_RS06445, UIK_RS17690, UIK_RS11710, UIK_RS0103595, UIK_RS06965, UIK_RS11905, UIK_RS07070, UIK_RS11575, UIK_RS05450, UIK_RS17475, UIK_RS11895, UIK_RS07010, UIK_RS07055, UIK_RS16025, UIK_RS07020, UIK_RS11085, UIK_RS07080, UIK_RS06950, UIK_RS06960, UIK_RS17820, UIK_RS04440, UIK_RS15015, UIK_RS05460, UIK_RS15620, UIK_RS14735, UIK_RS11670, UIK_RS14045, UIK_RS06925, UIK_RS07050, UIK_RS07085, UIK_RS17750, UIK_RS15705, UIK_RS09350, UIK_RS04585, UIK_RS14680, UIK_RS04200, UIK_RS04390, UIK_RS05455, UIK_RS11845, UIK_RS11935, UIK_RS04195, UIK_RS04215, UIK_RS07030, UIK_RS18275, UIK_RS16020, UIK_RS17355, UIK_RS15525, UIK_RS17830, UIK_RS07040, UIK_RS16590, UIK_RS09425, UIK_RS04125, UIK_RS11075, UIK_RS14730, UIK_RS09395, UIK_RS15540, UIK_RS07000, UIK_RS15535, UIK_RS09455, UIK_RS06955, UIK_RS16605, UIK_RS09345, UIK_RS09450, UIK_RS11920, UIK_RS15670, UIK_RS17405, UIK_RS15210, UIK_RS11915